Glycerophospholipid metabolism in Bacillus cereus HuB2 9 (part 1 of 2)
Subsystem of AGORA2 Bacillus cereus HuB2 9, a genome-scale metabolic model of Bacillus cereus HuB2 9, version 2.01. It holds 203 reactions and 87 genes.

reaction | equation | compartment | EC | gene rule | PMID
14-methyl-hexa-decanoyl-ACP[acyl-carrier-protein] transferase | 14-methyl-hexa-decanoyl-ACP + CoA <-> acyl carrier protein + fa12coa,Anteiso-C17:0 CoA Anteisoheptadecanoyl-CoA | cytosol | 2.3.1.180 | IGI_RS08420 or WP_000515916.1 | -
2-methylbutanoyl-CoA[acyl-carrier-protein] transferase | 2-methylbutanoyl-CoA(4-) + acyl carrier protein <-> 2-methylbutanoyl-ACP,2-methylbutyryl-ACP + CoA | cytosol | 2.3.1.180 | IGI_RS08420 or WP_000515916.1 | -
12-methyl-tetra-decanoyl-ACP[acyl-carrier-protein] transferase | 12-methyl-tetra-decanoyl-ACP + CoA <-> acyl carrier protein + fa4coa,Anteiso-C15:0 CoA Anteisopentadecanoyl-CoA | cytosol | 2.3.1.180 | WP_000515916.1 or IGI_RS08420 | -
2-methylpropionyl-CoA[acyl-carrier-protein] transferase | acyl carrier protein + isobutyryl-CoA(4-) <-> 2-methylpropionyl-ACP,isobutyryl-ACP + CoA | cytosol | 2.3.1.180 | IGI_RS08420 or WP_000515916.1 | -
14-methyl-pentadecanoyl-ACP[acyl-carrier-protein] transferase | 14-methyl-pentadecanoyl-ACP + CoA <-> acyl carrier protein + fa6coa,Iso-C16:0 CoA Isohexadecanoyl-CoA | cytosol | 2.3.1.180 | WP_000515916.1 or IGI_RS08420 | -
15-methyl-hexa-decanoyl-ACP[acyl-carrier-protein] transferase | 15-methyl-hexa-decanoyl-ACP + CoA <-> acyl carrier protein + fa11coa, Iso-C17:0 CoA Isoheptadecanoyl-CoA | cytosol | 2.3.1.180 | WP_000515916.1 or IGI_RS08420 | -
13-methyl-tetra-decanoyl-ACP[acyl-carrier-protein] transferase | 13-methyl-tetra-decanoyl-ACP + CoA <-> acyl carrier protein + fa3coa,Iso-C15:0 CoA Isopentadecanoyl-CoA | cytosol | 2.3.1.180 | IGI_RS08420 or WP_000515916.1 | -
12-methyl-tridecanoyl-ACP[acyl-carrier-protein] transferase | 12-methyl-tridecanoyl-ACP + CoA <-> acyl carrier protein + fa1coa,Iso-C14:0 CoA Isotetradecanoyl-CoA | cytosol | 2.3.1.180 | WP_000515916.1 or IGI_RS08420 | -
3-methylbutanoyl-CoA[acyl-carrier-protein] transferase | acyl carrier protein + Isovaleryl-CoA <-> 3-methylbutanoyl-ACP,isovaleryl-ACP + CoA | cytosol | 2.3.1.180 | IGI_RS08420 or WP_000515916.1 | -
hexadecanoyl-ACP[acyl-carrier-protein] transferase | CoA + Palmitoyl-ACP (n-C16:0ACP) <-> acyl carrier protein + Palmitoyl-CoA (n-C16:0CoA) | cytosol | 2.3.1.180 | IGI_RS08420 or WP_000515916.1 | -
stearyl-ACP[acyl-carrier-protein] transferase | CoA + Octadecanoyl-ACP (n-C18:0ACP) <-> acyl carrier protein + Stearoyl-CoA (n-C18:0CoA) | cytosol | 2.3.1.180 | WP_000515916.1 or IGI_RS08420 | -
tetradecanoyl-ACP[acyl-carrier-protein] transferase | CoA + Myristoyl-ACP (n-C14:0ACP) <-> acyl carrier protein + Tetradecanoyl-CoA (n-C14:0CoA) | cytosol | 2.3.1.180 | IGI_RS08420 or WP_000515916.1 | -
myristoyl-1-acylglycerol-3-phosphate O-acyltransferase | 1-tetradecanoyl-sn-glycerol 3-phosphate + Tetradecanoyl-CoA (n-C14:0CoA) -> CoA + 1,2-ditetradecanoyl-sn-glycerol 3-phosphate | cytosol | 2.3.1.51 | WP_000277795.1 or WP_000616571.1 or IGI_RS16190 or IGI_RS25835 | -
CDP-diacylglycerol synthetase (n-C14:0) | CTP + H+ + 1,2-ditetradecanoyl-sn-glycerol 3-phosphate -> CDP-1,2-ditetradecanoylglycerol + Diphosphate | cytosol | 2.7.7.41 | WP_000813595.1 or IGI_RS08570 | -
Phosphatidylglycerol synthase (n-C14:0) | CDP-1,2-ditetradecanoylglycerol + Glycerol 3-phosphate -> CMP + H+ + Phosphatidylglycerophosphate (ditetradecanoyl, n-C14:0) | cytosol | 2.7.8.5 | IGI_RS08765 or WP_001052980.1 | -
phosphatidylglycerol phosphate phosphatase (n-C14:0) | H2O + Phosphatidylglycerophosphate (ditetradecanoyl, n-C14:0) -> Phosphatidylglycerol (ditetradecanoyl, n-C14:0) + phosphate | cytosol | 3.1.3.27 | WP_000665097.1 or (IGI_RS20830 or IGI_RS03865 or IGI_RS15865) | -
myristoyl-cardiolipin synthase | 2 Phosphatidylglycerol (ditetradecanoyl, n-C14:0) <-> cardiolipin (tetratetradecanoyl, n-C14:0) + Glycerol | cytosol | 2.7.8.- | IGI_RS21320 or IGI_RS23875 or IGI_RS17370 or IGI_RS18610 or WP_000913727.1 or IGI_RS01110 or WP_000591925.1 or IGI_RS26760 | -
palmitoyl-cardiolipin synthase | 2 Phosphatidylglycerol (dihexadecanoyl, n-C16:0) <-> cardiolipin (tetrahexadecanoyl, n-C16:0) + Glycerol | cytosol | 2.7.8.- | IGI_RS18610 or IGI_RS01110 or WP_000913727.1 or WP_000591925.1 or IGI_RS26760 or IGI_RS21320 or IGI_RS17370 or IGI_RS23875 | -
stearoyl-cardiolipin synthase | 2 Phosphatidylglycerol (dioctadecanoyl, n-C18:0) <-> cardiolipin (tetraoctadecanoyl, n-C18:0) + Glycerol | cytosol | 2.7.8.- | IGI_RS21320 or IGI_RS23875 or IGI_RS17370 or WP_000913727.1 or IGI_RS01110 or WP_000591925.1 or IGI_RS18610 or IGI_RS26760 | -
anteisopentadecanoyl-cardiolipin synthase | 2 Phosphatidylglycerol (12-methyl-tetradecanoyl, anteiso-C15) <-> cardiolipin (12-methyl-tetradecanoyl, anteiso-C15) + Glycerol | cytosol | 2.7.8.- | IGI_RS17370 or IGI_RS23875 or IGI_RS21320 or IGI_RS26760 or IGI_RS18610 or WP_000913727.1 or IGI_RS01110 or WP_000591925.1 | -
anteisoheptadecanoyl-cardiolipin synthase | 2 Phosphatidylglycerol (14-methyl-hexadecanoyl, anteiso-C17) <-> cardiolipin (14-methyl-hexadecanoyl, anteiso-C17) + Glycerol | cytosol | 2.7.8.- | IGI_RS26760 or IGI_RS01110 or WP_000913727.1 or WP_000591925.1 or IGI_RS18610 or IGI_RS17370 or IGI_RS23875 or IGI_RS21320 | -
isotetradecanoyl-cardiolipin synthase | 2 Phosphatidylglycerol (12-methyltridecanoyl, iso-C14) <-> cardiolipin (12-methyl-tridecanoyl, iso-C14) + Glycerol | cytosol | 2.7.8.- | IGI_RS21320 or IGI_RS23875 or IGI_RS17370 or IGI_RS01110 or WP_000913727.1 or WP_000591925.1 or IGI_RS18610 or IGI_RS26760 | -
isopentadecanoyl-cardiolipin synthase | 2 Phosphatidylglycerol (13-methyltetradecanoyl, iso-C15) <-> cardiolipin (13-methyl-tetradecanoyl, iso-C15) + Glycerol | cytosol | 2.7.8.- | IGI_RS17370 or IGI_RS23875 or IGI_RS21320 or IGI_RS26760 or WP_000913727.1 or IGI_RS01110 or WP_000591925.1 or IGI_RS18610 | -
isohexadecanoyl-cardiolipin synthase | 2 Phosphatidylglycerol (14-methylpentadecanoyl, iso-C16) <-> cardiolipin (14-methyl-pentadecanoyl, iso-C16) + Glycerol | cytosol | 2.7.8.- | IGI_RS23875 or IGI_RS17370 or IGI_RS21320 or IGI_RS26760 or IGI_RS01110 or WP_000913727.1 or WP_000591925.1 or IGI_RS18610 | -
isoheptadecanoyl-cardiolipin synthase | 2 Phosphatidylglycerol (15-methyl-hexadecanoyl, iso-C17) <-> cardiolipin (15-methyl-hexadecanoyl, iso-C17) + Glycerol | cytosol | 2.7.8.- | IGI_RS26760 or WP_000591925.1 or WP_000913727.1 or IGI_RS01110 or IGI_RS18610 or IGI_RS23875 or IGI_RS17370 or IGI_RS21320 | -
Glycerol Kinase | ATP + Glycerol -> ADP + Glycerol 3-phosphate + H+ | cytosol | 2.7.1.30 | IGI_RS21985 or WP_000759975.1 | -
glycerol-3-phosphate acyltransferase (C12:0) | Dodecanoyl-ACP (n-C12:0ACP) + Glycerol 3-phosphate -> 1-acyl-sn-glycerol 3-phosphate(2-) + acyl carrier protein | cytosol | 2.3.1.15 | (WP_000258971.1 or WP_000610842.1) or (IGI_RS08415 and IGI_RS09800) | -
1-tetradecanoyl-sn-glycerol 3-phosphate O-acyltransferase (n-C12:0) | 1-acyl-sn-glycerol 3-phosphate(2-) + Dodecanoyl-ACP (n-C12:0ACP) -> acyl carrier protein + 1,2-didodecanoyl-sn-glycerol 3-phosphate | cytosol | 2.3.1.51 | WP_000277795.1 or IGI_RS16190 or WP_000616571.1 or IGI_RS25835 | -
CDP-diacylglycerol synthetase (n-C12:0) | CTP + H+ + 1,2-didodecanoyl-sn-glycerol 3-phosphate -> CDP-1,2-didodecanoylglycerol + Diphosphate | cytosol | 2.7.7.41 | WP_000813595.1 or IGI_RS08570 | -
Phosphatidylglycerol synthase (n-C12:0) | CDP-1,2-didodecanoylglycerol + Glycerol 3-phosphate -> CMP + H+ + Phosphatidylglycerophosphate (didodecanoyl, n-C12:0) | cytosol | 2.7.8.5 | IGI_RS08765 or WP_001052980.1 | -
phosphatidylglycerol phosphate phosphatase (n-C14:0) | H2O + Phosphatidylglycerophosphate (didodecanoyl, n-C12:0) -> Phosphatidylglycerol (didodecanoyl, n-C12:0) + phosphate | cytosol | 3.1.3.27 | WP_000665097.1 or (IGI_RS20830 or IGI_RS15865 or IGI_RS03865) | -
Phosphatidylserine syntase (n-C12:0) | CDP-1,2-didodecanoylglycerol + L-serine -> CMP + H+ + phosphatidylserine (didodecanoyl, n-C12:0) | cytosol | 2.7.8.8 | IGI_RS22280 or WP_002047420.1 or WP_000285424.1 or IGI_RS20165 | -
Phosphatidylserine decarboxylase (n-C12:0) | H+ + phosphatidylserine (didodecanoyl, n-C12:0) -> CO2 + phosphatidylethanolamine (didodecanoyl, n-C12:0) | cytosol | 4.1.1.65 | IGI_RS05960 or WP_001254986.1 | -
Lysophospholipase L1 (2-acylglycerophosphotidate, n-C12:0) | 1-acyl-sn-glycerol 3-phosphate(2-) + H2O -> laurate + Glycerol 3-phosphate + H+ | cytosol | 3.1.1.5 | IGI_RS03875 or IGI_RS18350 | -
glycerol-3-phosphate acyltransferase (C14:0) | Glycerol 3-phosphate + Myristoyl-ACP (n-C14:0ACP) -> 1-tetradecanoyl-sn-glycerol 3-phosphate + acyl carrier protein | cytosol | 2.3.1.15 | (WP_000258971.1 or WP_000610842.1) or (IGI_RS08415 and IGI_RS09800) | -
1-tetradecanoyl-sn-glycerol 3-phosphate O-acyltransferase (n-C14:0) | 1-tetradecanoyl-sn-glycerol 3-phosphate + Myristoyl-ACP (n-C14:0ACP) -> acyl carrier protein + 1,2-ditetradecanoyl-sn-glycerol 3-phosphate | cytosol | 2.3.1.51 | IGI_RS25835 or IGI_RS16190 or WP_000616571.1 or WP_000277795.1 | -
Lysophospholipase L1 (2-acylglycerophosphotidate, n-C14:0) | 1-tetradecanoyl-sn-glycerol 3-phosphate + H2O -> Glycerol 3-phosphate + H+ + tetradecanoate (n-C14:0) | cytosol | 3.1.1.5 | IGI_RS18350 or IGI_RS03875 | -
glycerol-3-phosphate acyltransferase (C14:1) | Glycerol 3-phosphate + cis-tetradec-7-enoyl-[acyl-carrier protein] (n-C14:1) -> 1-tetradec-7-enoyl-sn-glycerol 3-phosphate + acyl carrier protein | cytosol | 2.3.1.15 | (WP_000258971.1 or WP_000610842.1) or (IGI_RS09800 and IGI_RS08415) | -
1-tetradec-7-enoyl-sn-glycerol 3-phosphate O-acyltransferase (n-C14:1) | 1-tetradec-7-enoyl-sn-glycerol 3-phosphate + cis-tetradec-7-enoyl-[acyl-carrier protein] (n-C14:1) -> acyl carrier protein + 1,2-ditetradec-7-enoyl-sn-glycerol 3-phosphate | cytosol | 2.3.1.51 | WP_000277795.1 or WP_000616571.1 or IGI_RS16190 or IGI_RS25835 | -
CDP-diacylglycerol synthetase (n-C14:1) | CTP + H+ + 1,2-ditetradec-7-enoyl-sn-glycerol 3-phosphate -> CDP-1,2-ditetradec-7-enoylglycerol + Diphosphate | cytosol | 2.7.7.41 | IGI_RS08570 or WP_000813595.1 | -
Phosphatidylglycerol synthase (n-C14:1) | CDP-1,2-ditetradec-7-enoylglycerol + Glycerol 3-phosphate -> CMP + H+ + Phosphatidylglycerophosphate (ditetradec-7-enoyl, n-C14:1) | cytosol | 2.7.8.5 | WP_001052980.1 or IGI_RS08765 | -
phosphatidylglycerol phosphate phosphatase (n-C14:1) | H2O + Phosphatidylglycerophosphate (ditetradec-7-enoyl, n-C14:1) -> Phosphatidylglycerol (ditetradec-7-enoyl, n-C14:1) + phosphate | cytosol | 3.1.3.27 | WP_000665097.1 or (IGI_RS20830 or IGI_RS15865 or IGI_RS03865) | -
Phosphatidylserine syntase (n-C14:1) | CDP-1,2-ditetradec-7-enoylglycerol + L-serine -> CMP + H+ + phosphatidylserine (ditetradec-7-enoyl, n-C14:1) | cytosol | 2.7.8.8 | WP_002047420.1 or WP_000285424.1 or IGI_RS22280 or IGI_RS20165 | -
Phosphatidylserine decarboxylase (n-C14:1) | H+ + phosphatidylserine (ditetradec-7-enoyl, n-C14:1) -> CO2 + phosphatidylethanolamine (ditetradec-7-enoyl, n-C14:1) | cytosol | 4.1.1.65 | WP_001254986.1 or IGI_RS05960 | -
Lysophospholipase L1 (2-acylglycerophosphotidate, n-C14:1) | 1-tetradec-7-enoyl-sn-glycerol 3-phosphate + H2O -> Glycerol 3-phosphate + H+ + tetradecenoate (n-C14:1) | cytosol | 3.1.1.5 | IGI_RS03875 or IGI_RS18350 | -
glycerol-3-phosphate acyltransferase (C16:0) | Glycerol 3-phosphate + Palmitoyl-ACP (n-C16:0ACP) -> 1-hexadecanoyl-sn-glycerol 3-phosphate + acyl carrier protein | cytosol | 2.3.1.15 | (WP_000610842.1 or WP_000258971.1) or (IGI_RS09800 and IGI_RS08415) | -
palmitoyl-1-acylglycerol-3-phosphate O-acyltransferase | 1-hexadecanoyl-sn-glycerol 3-phosphate + Palmitoyl-CoA (n-C16:0CoA) -> CoA + 1,2-dihexadecanoyl-sn-glycerol 3-phosphate | cytosol | 2.3.1.51 | IGI_RS16190 or WP_000616571.1 or IGI_RS25835 or WP_000277795.1 | -
CDP-diacylglycerol synthetase (n-C16:0) | CTP + H+ + 1,2-dihexadecanoyl-sn-glycerol 3-phosphate -> CDP-1,2-dihexadecanoylglycerol + Diphosphate | cytosol | 2.7.7.41 | IGI_RS08570 or WP_000813595.1 | -
Phosphatidylglycerol synthase (n-C16:0) | CDP-1,2-dihexadecanoylglycerol + Glycerol 3-phosphate -> CMP + H+ + Phosphatidylglycerophosphate (dihexadecanoyl, n-C16:0) | cytosol | 2.7.8.5 | WP_001052980.1 or IGI_RS08765 | -
phosphatidylglycerol phosphate phosphatase (n-C16:0) | H2O + Phosphatidylglycerophosphate (dihexadecanoyl, n-C16:0) -> Phosphatidylglycerol (dihexadecanoyl, n-C16:0) + phosphate | cytosol | 3.1.3.27 | WP_000665097.1 or (IGI_RS15865 or IGI_RS03865 or IGI_RS20830) | -
Phosphatidylserine syntase (n-C16:0) | CDP-1,2-dihexadecanoylglycerol + L-serine -> CMP + H+ + phosphatidylserine (dihexadecanoyl, n-C16:0) | cytosol | 2.7.8.8 | IGI_RS22280 or WP_000285424.1 or WP_002047420.1 or IGI_RS20165 | -
Phosphatidylserine decarboxylase (n-C16:0) | H+ + phosphatidylserine (dihexadecanoyl, n-C16:0) -> CO2 + phosphatidylethanolamine (dihexadecanoyl, n-C16:0) | cytosol | 4.1.1.65 | WP_001254986.1 or IGI_RS05960 | -
1-hexadecanoyl-sn-glycerol 3-phosphate O-acyltransferase (n-C16:0) | 1-hexadecanoyl-sn-glycerol 3-phosphate + Palmitoyl-ACP (n-C16:0ACP) -> acyl carrier protein + 1,2-dihexadecanoyl-sn-glycerol 3-phosphate | cytosol | 2.3.1.51 | IGI_RS25835 or WP_000616571.1 or IGI_RS16190 or WP_000277795.1 | -
Lysophospholipase L1 (2-acylglycerophosphotidate, n-C16:0) | 1-hexadecanoyl-sn-glycerol 3-phosphate + H2O -> Glycerol 3-phosphate + H+ + Hexadecanoate (n-C16:0) | cytosol | 3.1.1.5 | IGI_RS03875 or IGI_RS18350 | -
glycerol-3-phosphate acyltransferase (C16:1) | Glycerol 3-phosphate + cis-hexadec-9-enoyl-[acyl-carrier protein] (n-C16:1) -> 1-hexadec-9-enoyl-sn-glycerol 3-phosphate + acyl carrier protein | cytosol | 2.3.1.15 | (WP_000258971.1 or WP_000610842.1) or (IGI_RS09800 and IGI_RS08415) | -
1-hexadec-7-enoyl-sn-glycerol 3-phosphate O-acyltransferase (n-C16:1) | 1-hexadec-9-enoyl-sn-glycerol 3-phosphate + cis-hexadec-9-enoyl-[acyl-carrier protein] (n-C16:1) -> acyl carrier protein + 1,2-dihexadec-9-enoyl-sn-glycerol 3-phosphate | cytosol | 2.3.1.51 | WP_000616571.1 or IGI_RS16190 or IGI_RS25835 or WP_000277795.1 | -
CDP-diacylglycerol synthetase (n-C16:1) | CTP + H+ + 1,2-dihexadec-9-enoyl-sn-glycerol 3-phosphate -> CDP-1,2-dihexadec-9-enoylglycerol + Diphosphate | cytosol | 2.7.7.41 | WP_000813595.1 or IGI_RS08570 | -
Phosphatidylglycerol synthase (n-C16:1) | CDP-1,2-dihexadec-9-enoylglycerol + Glycerol 3-phosphate -> CMP + H+ + Phosphatidylglycerophosphate (dihexadec-9-enoyl, n-C16:1) | cytosol | 2.7.8.5 | IGI_RS08765 or WP_001052980.1 | -
phosphatidylglycerol phosphate phosphatase (n-C16:1) | H2O + Phosphatidylglycerophosphate (dihexadec-9-enoyl, n-C16:1) -> Phosphatidylglycerol (dihexadec-9-enoyl, n-C16:1) + phosphate | cytosol | 3.1.3.27 | WP_000665097.1 or (IGI_RS03865 or IGI_RS15865 or IGI_RS20830) | -
Phosphatidylserine syntase (n-C16:1) | CDP-1,2-dihexadec-9-enoylglycerol + L-serine -> CMP + H+ + phosphatidylserine (dihexadec-9-enoyl, n-C16:1) | cytosol | 2.7.8.8 | WP_000285424.1 or WP_002047420.1 or IGI_RS22280 or IGI_RS20165 | -
Phosphatidylserine decarboxylase (n-C16:1) | H+ + phosphatidylserine (dihexadec-9-enoyl, n-C16:1) -> CO2 + phosphatidylethanolamine (dihexadec-9enoyl, n-C16:1) | cytosol | 4.1.1.65 | WP_001254986.1 or IGI_RS05960 | -
Lysophospholipase L1 (2-acylglycerophosphotidate, n-C16:1) | 1-hexadec-9-enoyl-sn-glycerol 3-phosphate + H2O -> Glycerol 3-phosphate + H+ + Hexadecenoate (n-C16:1) | cytosol | 3.1.1.5 | IGI_RS18350 or IGI_RS03875 | -
glycerol-3-phosphate acyltransferase (C18:0) | Glycerol 3-phosphate + Octadecanoyl-ACP (n-C18:0ACP) -> 1-octadecanoyl-sn-glycerol 3-phosphate + acyl carrier protein | cytosol | 2.3.1.15 | (WP_000258971.1 or WP_000610842.1) or (IGI_RS08415 and IGI_RS09800) | -
stearoyl-1-acylglycerol-3-phosphate O-acyltransferase | 1-octadecanoyl-sn-glycerol 3-phosphate + Stearoyl-CoA (n-C18:0CoA) -> CoA + 1,2-dioctadecanoyl-sn-glycerol 3-phosphate | cytosol | 2.3.1.51 | WP_000616571.1 or IGI_RS16190 or IGI_RS25835 or WP_000277795.1 | -
CDP-diacylglycerol synthetase (n-C18:0) | CTP + H+ + 1,2-dioctadecanoyl-sn-glycerol 3-phosphate -> CDP-1,2-dioctadecanoylglycerol + Diphosphate | cytosol | 2.7.7.41 | IGI_RS08570 or WP_000813595.1 | -
Phosphatidylglycerol synthase (n-C18:0) | CDP-1,2-dioctadecanoylglycerol + Glycerol 3-phosphate -> CMP + H+ + Phosphatidylglycerophosphate (dioctadecanoyl, n-C18:0) | cytosol | 2.7.8.5 | IGI_RS08765 or WP_001052980.1 | -
phosphatidylglycerol phosphate phosphatase (n-C18:0) | H2O + Phosphatidylglycerophosphate (dioctadecanoyl, n-C18:0) -> Phosphatidylglycerol (dioctadecanoyl, n-C18:0) + phosphate | cytosol | 3.1.3.27 | WP_000665097.1 or (IGI_RS20830 or IGI_RS15865 or IGI_RS03865) | -
Phosphatidylserine syntase (n-C18:0) | CDP-1,2-dioctadecanoylglycerol + L-serine -> CMP + H+ + phosphatidylserine (dioctadecanoyl, n-C18:0) | cytosol | 2.7.8.8 | IGI_RS20165 or IGI_RS22280 or WP_002047420.1 or WP_000285424.1 | -
Phosphatidylserine decarboxylase (n-C18:0) | H+ + phosphatidylserine (dioctadecanoyl, n-C18:0) -> CO2 + phosphatidylethanolamine (dioctadecanoyl, n-C18:0) | cytosol | 4.1.1.65 | IGI_RS05960 or WP_001254986.1 | -
Phosphatidate phosphatase (n-C18:0) | H2O + 1,2-dioctadecanoyl-sn-glycerol 3-phosphate -> 1,2-Diacyl-sn-glycerol (dioctadecanoyl, n-C18:0) + phosphate | cytosol | 3.1.3.4 | - | -
diacylglycerol kinase (n-C18:0) | 1,2-Diacyl-sn-glycerol (dioctadecanoyl, n-C18:0) + ATP -> ADP + H+ + 1,2-dioctadecanoyl-sn-glycerol 3-phosphate | cytosol | 2.7.1.107 | WP_000977668.1 or WP_000715513.1 or WP_000085758.1 or IGI_RS06140 | -
1-octadecanoyl-sn-glycerol 3-phosphate O-acyltransferase (n-C18:0) | 1-octadecanoyl-sn-glycerol 3-phosphate + Octadecanoyl-ACP (n-C18:0ACP) -> acyl carrier protein + 1,2-dioctadecanoyl-sn-glycerol 3-phosphate | cytosol | 2.3.1.51 | WP_000616571.1 or IGI_RS16190 or IGI_RS25835 or WP_000277795.1 | -
Lysophospholipase L1 (2-acylglycerophosphotidate, n-C18:0) | 1-octadecanoyl-sn-glycerol 3-phosphate + H2O -> Glycerol 3-phosphate + H+ + octadecanoate (n-C18:0) | cytosol | 3.1.1.5 | IGI_RS18350 or IGI_RS03875 | -
glycerol-3-phosphate acyltransferase (C18:1) | Glycerol 3-phosphate + cis-octadec-11-enoyl-[acyl-carrier protein] (n-C18:1) -> 1-octadec-11-enoyl-sn-glycerol 3-phosphate + acyl carrier protein | cytosol | 2.3.1.15 | (WP_000610842.1 or WP_000258971.1) or (IGI_RS09800 and IGI_RS08415) | -
1-octadec-7-enoyl-sn-glycerol 3-phosphate O-acyltransferase (n-C18:1) | 1-octadec-11-enoyl-sn-glycerol 3-phosphate + cis-octadec-11-enoyl-[acyl-carrier protein] (n-C18:1) -> acyl carrier protein + 1,2-dioctadec-11-enoyl-sn-glycerol 3-phosphate | cytosol | 2.3.1.51 | WP_000277795.1 or WP_000616571.1 or IGI_RS16190 or IGI_RS25835 | -
CDP-diacylglycerol synthetase (n-C18:1) | CTP + H+ + 1,2-dioctadec-11-enoyl-sn-glycerol 3-phosphate -> CDP-1,2-dioctadec-11-enoylglycerol + Diphosphate | cytosol | 2.7.7.41 | WP_000813595.1 or IGI_RS08570 | -
Phosphatidylglycerol synthase (n-C18:1) | CDP-1,2-dioctadec-11-enoylglycerol + Glycerol 3-phosphate -> CMP + H+ + Phosphatidylglycerophosphate (dioctadec-11-enoyl, n-C18:1) | cytosol | 2.7.8.5 | WP_001052980.1 or IGI_RS08765 | -
phosphatidylglycerol phosphate phosphatase (n-C18:1) | H2O + Phosphatidylglycerophosphate (dioctadec-11-enoyl, n-C18:1) -> Phosphatidylglycerol (dioctadec-11-enoyl, n-C18:1) + phosphate | cytosol | 3.1.3.27 | WP_000665097.1 or (IGI_RS20830 or IGI_RS15865 or IGI_RS03865) | -
Phosphatidylserine syntase (n-C18:1) | CDP-1,2-dioctadec-11-enoylglycerol + L-serine -> CMP + H+ + phosphatidylserine (dioctadec-11-enoyl, n-C18:1) | cytosol | 2.7.8.8 | IGI_RS20165 or WP_002047420.1 or WP_000285424.1 or IGI_RS22280 | -
Phosphatidylserine decarboxylase (n-C18:1) | H+ + phosphatidylserine (dioctadec-11-enoyl, n-C18:1) -> CO2 + phosphatidylethanolamine (dioctadec-11-enoyl, n-C18:1) | cytosol | 4.1.1.65 | WP_001254986.1 or IGI_RS05960 | -
Lysophospholipase L1 (2-acylglycerophosphotidate, n-C18:1) | 1-octadec-11-enoyl-sn-glycerol 3-phosphate + H2O -> Glycerol 3-phosphate + H+ + octadecenoate (n-C18:1) | cytosol | 3.1.1.5 | IGI_RS03875 or IGI_RS18350 | -
anteisopentadecanoyl-glycerol-3-phosphate O-acyltransferase | fa4coa,Anteiso-C15:0 CoA Anteisopentadecanoyl-CoA + Glycerol 3-phosphate + H+ -> 1-anteisopentadecanoyl-sn-glycerol 3-phosphate (12-methyl-tetradecanoyl, anteiso-C15) + CoA | cytosol | 2.3.1.15 | (WP_000258971.1 or WP_000610842.1) or (IGI_RS08415 and IGI_RS09800) | -
anteisopentadecanoyl-1-acylglycerol-3-phosphate O-acyltransferase | 1-anteisopentadecanoyl-sn-glycerol 3-phosphate (12-methyl-tetradecanoyl, anteiso-C15) + fa4coa,Anteiso-C15:0 CoA Anteisopentadecanoyl-CoA -> CoA + H+ + 1,2-dianteisopentadecanoyl-sn-glycerol 3-phosphate (12-methyl-tetradecanoyl, anteiso-C15) | cytosol | 2.3.1.51 | IGI_RS16190 or WP_000616571.1 or IGI_RS25835 or WP_000277795.1 | -
anteisopentadecanoyl-phosphatidate cytidylyltransferase | CTP + H+ + 1,2-dianteisopentadecanoyl-sn-glycerol 3-phosphate (12-methyl-tetradecanoyl, anteiso-C15) -> CDP-1,2-dianteisopentadecanoylglycerol (12-methyl-tetradecanoyl, anteiso-C15) + Diphosphate | cytosol | 2.7.7.41 | WP_000813595.1 or IGI_RS08570 | -
anteisopentadecanoyl-CDPdiacylglycerolsn-glycerol-3-phosphate 3-phosphatidyltransferase | CDP-1,2-dianteisopentadecanoylglycerol (12-methyl-tetradecanoyl, anteiso-C15) + Glycerol 3-phosphate -> CMP + H+ + Phosphatidylglycerophosphate (12-methyl-tetradecanoyl, anteiso-C15) | cytosol | 2.7.8.5 | WP_001052980.1 or IGI_RS08765 | -
anteisopentadecanoyl-Phosphatidylglycerophosphate phosphohydrolase | H2O + Phosphatidylglycerophosphate (12-methyl-tetradecanoyl, anteiso-C15) -> Phosphatidylglycerol (12-methyl-tetradecanoyl, anteiso-C15) + phosphate | cytosol | 3.1.3.27 | WP_000665097.1 or (IGI_RS20830 or IGI_RS15865 or IGI_RS03865) | -
anteisopentadecanoyl-CDPdiacylglycerol-serine O-phosphatidyltransferase | CDP-1,2-dianteisopentadecanoylglycerol (12-methyl-tetradecanoyl, anteiso-C15) + L-serine -> CMP + H+ + Phosphatidylserine (12-methyl-tetradecanoyl, anteiso-C15) | cytosol | 2.7.8.8 | IGI_RS22280 or WP_000285424.1 or WP_002047420.1 or IGI_RS20165 | -
anteisopentadecanoyl-phosphatidylserine decarboxylase | H+ + Phosphatidylserine (12-methyl-tetradecanoyl, anteiso-C15) -> CO2 + Phosphatidylethanolamine (12-methyl-tetradecanoyl, anteiso-C15) | cytosol | 4.1.1.65 | WP_001254986.1 or IGI_RS05960 | -
anteisoheptadecanoyl-glycerol-3-phosphate O-acyltransferase | fa12coa,Anteiso-C17:0 CoA Anteisoheptadecanoyl-CoA + Glycerol 3-phosphate -> 1-anteisoheptadecanoyl-sn-glycerol 3-phosphate (14-methyl-hexadecanoyl, anteiso-C17) + CoA | cytosol | 2.3.1.15 | (WP_000258971.1 or WP_000610842.1) or (IGI_RS09800 and IGI_RS08415) | -
anteisoheptadecanoyl-1-acylglycerol-3-phosphate O-acyltransferase | 1-anteisoheptadecanoyl-sn-glycerol 3-phosphate (14-methyl-hexadecanoyl, anteiso-C17) + fa12coa,Anteiso-C17:0 CoA Anteisoheptadecanoyl-CoA -> CoA + 1,2-dianteisoheptadecanoyl-sn-glycerol 3-phosphate (14-methyl-hexadecanoyl, anteiso-C17) | cytosol | 2.3.1.51 | IGI_RS25835 or IGI_RS16190 or WP_000616571.1 or WP_000277795.1 | -
anteisoheptadecanoyl-phosphatidate cytidylyltransferase | CTP + H+ + 1,2-dianteisoheptadecanoyl-sn-glycerol 3-phosphate (14-methyl-hexadecanoyl, anteiso-C17) -> CDP-1,2-dianteisoheptadecanoylglycerol (14-methyl-hexadecanoyl, anteiso-C17) + Diphosphate | cytosol | 2.7.7.41 | IGI_RS08570 or WP_000813595.1 | -
anteisoheptadecanoyl-CDPdiacylglycerolsn-glycerol-3-phosphate 3-phosphatidyltransferase | CDP-1,2-dianteisoheptadecanoylglycerol (14-methyl-hexadecanoyl, anteiso-C17) + Glycerol 3-phosphate -> CMP + H+ + Phosphatidylglycerophosphate (14-methyl-hexadecanoyl, anteiso-C17) | cytosol | 2.7.8.5 | WP_001052980.1 or IGI_RS08765 | -
anteisoheptadecanoyl-Phosphatidylglycerophosphate phosphohydrolase | H2O + Phosphatidylglycerophosphate (14-methyl-hexadecanoyl, anteiso-C17) -> Phosphatidylglycerol (14-methyl-hexadecanoyl, anteiso-C17) + phosphate | cytosol | 3.1.3.27 | WP_000665097.1 or (IGI_RS03865 or IGI_RS15865 or IGI_RS20830) | -
anteisoheptadecanoyl-CDPdiacylglycerol-serine O-phosphatidyltransferase | CDP-1,2-dianteisoheptadecanoylglycerol (14-methyl-hexadecanoyl, anteiso-C17) + L-serine -> CMP + H+ + Phosphatidylserine (14-methyl-hexadecanoyl, anteiso-C17) | cytosol | 2.7.8.8 | WP_000285424.1 or WP_002047420.1 or IGI_RS22280 or IGI_RS20165 | -
anteisoheptadecanoyl-phosphatidylserine decarboxylase | H+ + Phosphatidylserine (14-methyl-hexadecanoyl, anteiso-C17) -> CO2 + Phosphatidylethanolamine (14-methyl-hexadecanoyl, anteiso-C17) | cytosol | 4.1.1.65 | WP_001254986.1 or IGI_RS05960 | -
anteisoheptadecanoyl-phosphatidic acid phosphatase | H2O + 1,2-dianteisoheptadecanoyl-sn-glycerol 3-phosphate (14-methyl-hexadecanoyl, anteiso-C17) -> 1,2-Dianteisoheptadecanoyl-sn-glycerol + phosphate | cytosol | 3.1.3.4 | - | -
anteisoheptadecanoyl-UDP-glucosyltransferase (monoglucosyl) | 1,2-Dianteisoheptadecanoyl-sn-glycerol + UDPglucose <-> H+ + Monoglucosyl-1,2 dianteisoheptadecanoylglycerol + UDP | cytosol | - | IGI_RS24510 | -
anteisoheptadecanoyl-UDP-glucosyltransferase (diglucosyl) | Monoglucosyl-1,2 dianteisoheptadecanoylglycerol + UDPglucose <-> Diglucosyl-1,2 dianteisoheptadecanoylglycerol + H+ + UDP | cytosol | - | IGI_RS24510 | -
anteisoheptadecanoyl-Diacylglycerol kinase | 1,2-Dianteisoheptadecanoyl-sn-glycerol + ATP -> ADP + H+ + 1,2-dianteisoheptadecanoyl-sn-glycerol 3-phosphate (14-methyl-hexadecanoyl, anteiso-C17) | cytosol | 2.7.1.107 | IGI_RS06140 or WP_000977668.1 or WP_000715513.1 or WP_000085758.1 | -